tRNA charging in an organism or community that the file does not name
Subsystem of iCTH667 (maranasgroup/iCTH669), a genome-scale metabolic model of an organism or community that the file does not name. It holds 20 reactions and 21 genes.
The model file names no subsystems; reactions are grouped by the subsystem or pathway that their identifiers have in BiGG, VMH, KEGG or MetaCyc, so a group may be only a fragment of its pathway.

- ATP_c + tRNATyr_c + L Tyrosine c -> AMP_c + H plus c + PPi_c + L Tyrosyl tRNATyr c in the cytosol. Tyrosyl-tRNA synthetase (EC 6.1.1.1), encoded by CLO1313_RS07580_CDS_1.
- L Alanine c + ATP_c + tRNAAla_c -> L Alanyl tRNA c + AMP_c + H plus c + PPi_c in the cytosol. Alanyl-tRNA synthetase (EC 6.1.1.7), encoded by CLO1313_RS03875_CDS_1.
- L Arginine c + ATP_c + tRNAArg_c -> AMP_c + L Arginyl tRNA c + H plus c + PPi_c in the cytosol. Arginyl-tRNA synthetase (EC 6.1.1.19), encoded by CLO1313_RS13235_CDS_1.
- L Asparagine c + ATP_c + tRNAAsn_c -> AMP_c + Asn tRNAAsn c + H plus c + PPi_c in the cytosol. Asparaginyl-tRNA synthetase (EC 6.1.1.22), encoded by CLO1313_RS10955_CDS_1.
- ATP_c + L Cysteine c + tRNACys_c -> AMP_c + L Cysteinyl tRNACys c + H plus c + PPi_c in the cytosol. Cysteinyl-tRNA synthetase (EC 6.1.1.16), encoded by CLO1313_RS13835_CDS_1.
- ATP_c + L Glutamine c + tRNAGln_c -> AMP_c + Gln tRNAGln c + H plus c + PPi_c in the cytosol. Glutaminyl-tRNA synthetase (EC 6.1.1.18), encoded by CLO1313_RS06610_CDS_1.
- ATP_c + Glycine_c + tRNAGly_c -> AMP_c + Glycyl tRNAGly c + H plus c + PPi_c in the cytosol. Glycyl-tRNA synthetase (EC 6.1.1.14), encoded by CLO1313_RS04830_CDS_1.
- ATP_c + L Histidine c + tRNAHis_c -> AMP_c + H plus c + L Histidyl tRNAHis c + PPi_c in the cytosol. Histidyl-tRNA synthetase (EC 6.1.1.21), encoded by CLO1313_RS04720_CDS_1.
- ATP_c + L Isoleucine c + tRNAIle_c -> AMP_c + H plus c + L Isoleucyl tRNAIle c + PPi_c in the cytosol. Isoleucyl-tRNA synthetase (EC 6.1.1.5), encoded by CLO1313_RS07255_CDS_1.
- ATP_c + L Leucine c + tRNALeu_c -> AMP_c + H plus c + L Leucyl tRNA c + PPi_c in the cytosol. Leucyl-tRNA synthetase (EC 6.1.1.4), encoded by CLO1313_RS05200_CDS_1.
- ATP_c + L Lysine c + tRNALys_c -> AMP_c + H plus c + L Lysine tRNA Lys c + PPi_c in the cytosol. Lysyl-tRNA synthetase (EC 6.1.1.6), encoded by CLO1313_RS02040_CDS_1.
- ATP_c + L Methionine c + tRNAMet_c -> AMP_c + H plus c + L Methionyl tRNA c + PPi_c in the cytosol. Methionyl-tRNA synthetase (EC 6.1.1.10), encoded by CLO1313_RS13995_CDS_1.
- ATP_c + L Phenylalanine c + tRNAPhe_c -> AMP_c + H plus c + L Phenylalanyl tRNAPhe c + PPi_c in the cytosol. Phenylalanyl-tRNA synthetase (EC 6.1.1.20), encoded by CLO1313_RS10215_CDS_1 or CLO1313_RS10210_CDS_1.
- ATP_c + L Proline c + tRNAPro_c -> AMP_c + 2 H plus c + PPi_c + L Prolyl tRNAPro c in the cytosol. Prolyl-tRNA synthetase (EC 6.1.1.15), encoded by CLO1313_RS02525_CDS_1.
- ATP_c + L Serine c + tRNASer_c -> AMP_c + 2 H plus c + PPi_c + L Seryl tRNASer c in the cytosol. Seryl-tRNA synthetase (EC 6.1.1.11), encoded by CLO1313_RS00060_CDS_1.
- ATP_c + L Threonine c + tRNAThr_c -> AMP_c + 2 H plus c + PPi_c + L Threonyl tRNAThr c in the cytosol. Threonyl-tRNA synthetase (EC 6.1.1.3), encoded by CLO1313_RS05240_CDS_1.
- ATP_c + tRNATrp_c + L Tryptophan c -> AMP_c + H plus c + PPi_c + L Tryptophanyl tRNATrp c in the cytosol. Tryptophanyl-tRNA synthetase (EC 6.1.1.2), encoded by CLO1313_RS07755_CDS_1.
- ATP_c + tRNAVal_c + L Valine c -> AMP_c + H plus c + PPi_c + L Valyl tRNAVal c in the cytosol. Valyl-tRNA synthetase (EC 6.1.1.9), encoded by CLO1313_RS09625_CDS_1.
- L Aspartate c + ATP_c + tRNAAsp_c -> AMP_c + L Aspartyl tRNAAsp c + H plus c + PPi_c in the cytosol. Aspartyl-tRNA synthetase (EC 6.1.1.12, 6.1.1.23), encoded by CLO1313_RS04725_CDS_1 or CLO1313_RS11720_CDS_1.
- ATP_c + L Serine c + cpd15573_c -> AMP_c + PPi_c + L Seryl tRNASec c in the cytosol. Seryl-tRNA synthetase (EC 6.1.1.11), encoded by CLO1313_RS00060_CDS_1.

Genes: CLO1313_RS07580_CDS_1, CLO1313_RS03875_CDS_1, CLO1313_RS13235_CDS_1, CLO1313_RS10955_CDS_1, CLO1313_RS13835_CDS_1, CLO1313_RS06610_CDS_1, CLO1313_RS04830_CDS_1, CLO1313_RS04720_CDS_1, CLO1313_RS07255_CDS_1, CLO1313_RS05200_CDS_1, CLO1313_RS02040_CDS_1, CLO1313_RS13995_CDS_1, CLO1313_RS10215_CDS_1, CLO1313_RS10210_CDS_1, CLO1313_RS02525_CDS_1, CLO1313_RS00060_CDS_1, CLO1313_RS05240_CDS_1, CLO1313_RS07755_CDS_1, CLO1313_RS09625_CDS_1, CLO1313_RS04725_CDS_1, CLO1313_RS11720_CDS_1